One subsystem of Path2Models BMID000000141013, a genome-scale metabolic model of Yersinia pestis bv. Antiqua (strain Antiqua): 2 reactions and 1 gene.
The model assigns no subsystems; reactions are grouped by the KEGG pathway of their KEGG reaction, so a group may be only a fragment of its pathway. Arrows are two-way because the pipeline did not curate directions.

1. (N-Acetylneuraminyl)-galactosylglucosylceramide N-acetylgalactosaminyltransferase, EC 2.4.1.165, 2.4.1.92
   H(+) + UDP + beta-D-GalNAc-(1->4)-[alpha-Neu5Ac-(2->3)]-beta-D-Gal-(1->4)-beta-D-Glc-(1<->1')-Cer <-> UDP-N-acetyl-alpha-D-galactosamine + alpha-N-acetylneuraminyl-(2->3)-alpha-D-galactosyl-(1->4)-beta-D-glucosyl-(1<->1)-ceramide  (intracellular)
   Genes: YPA_2464

2. N-Acetyl-D-galactosaminyl-(N-acetylneuraminyl)-D-galactosyl-D- glucosylceramide N-acetylhexosaminohydrolase, EC 3.2.1.52
   H2O + beta-D-GalNAc-(1->4)-[alpha-Neu5Ac-(2->3)]-beta-D-Gal-(1->4)-beta-D-Glc-(1<->1')-Cer <-> N-acetyl-D-galactosamine + alpha-N-acetylneuraminyl-(2->3)-alpha-D-galactosyl-(1->4)-beta-D-glucosyl-(1<->1)-ceramide  (intracellular)
   Genes: YPA_2464

Subsystem: Glycosphingolipid biosynthesis - ganglio series